Phenylalanine metabolism in Sarcina nov ERR1022347
Subsystem of AGORA2 Sarcina nov ERR1022347, a genome-scale metabolic model of Sarcina nov ERR1022347, version 2.01. It holds 7 reactions and 7 genes.

- D-Erythrose 4-phosphate + H2O + Phosphoenolpyruvate => 2-Dehydro-3-deoxy-D-arabino-heptonate 7-phosphate + phosphate in the cytosol. 3-deoxy-D-arabino-heptulosonate 7-phosphate synthetase (EC 4.1.2.15), encoded by unknown gene and ERR1022347.contigs.RAST.CDS.2848 and unknown gene.
- 2-Dehydro-3-deoxy-D-arabino-heptonate 7-phosphate => 3-Dehydroquinate + phosphate in the cytosol. 3-dehydroquinate synthase (EC 4.2.3.4), encoded by ERR1022347.contigs.RAST.CDS.2847.
- 3-Dehydroquinate => 3-Dehydroshikimate + H2O in the cytosol. 3-dehydroquinate dehydratase, irreversible (EC 4.2.1.10), encoded by ERR1022347.contigs.RAST.CDS.2841.
- 3-Dehydroshikimate + H+ + NADPH <=> NADP+ + Shikimate in the cytosol. shikimate dehydrogenase (EC 1.1.1.25), encoded by ERR1022347.contigs.RAST.CDS.2843.
- ATP + Shikimate => ADP + H+ + Shikimate 5-phosphate in the cytosol. shikimate kinase (EC 2.7.1.71), encoded by ERR1022347.contigs.RAST.CDS.2842.
- Phosphoenolpyruvate + Shikimate 5-phosphate <=> 5-O-(1-Carboxyvinyl)-3-phosphoshikimate + phosphate in the cytosol. 3-phosphoshikimate 1-carboxyvinyltransferase (EC 2.5.1.19), encoded by ERR1022347.contigs.RAST.CDS.2846.
- 5-O-(1-Carboxyvinyl)-3-phosphoshikimate => chorismate + phosphate in the cytosol. chorismate synthase (EC 4.2.3.5), encoded by ERR1022347.contigs.RAST.CDS.2845.